One subsystem of Phycisphaera-mikurensis (paromita98/RECONSTRUCTION-OF-GENOME-SCALE-METABOLIC-MODEL), a genome-scale metabolic model of Phycisphaera mikurensis: 24 reactions and 5 genes.

reaction | equation | compartment | EC | gene rule | PMID
D-Fructose-1,6-bisphosphate 1-phosphohydrolase | H2O + D-fructose-1,6-bisphosphate → Phosphate + D-fructose-6-phosphate | cytosol | 3.1.3.11 | NC_017080_1_710762_711706 | -
D-Fructose 6-phosphate:D-glyceraldehyde-3-phosphate glycolaldehyde transferase | D-fructose-6-phosphate + Glyceraldehyde3-phosphate ⇌ D-Xylulose5-phosphate + D-Erythrose4-phosphate | cytosol | 2.2.1.1 | - | -
D-Ribulose-5-phosphate 3-epimerase | D-Ribulose5-phosphate ⇌ D-Xylulose5-phosphate | cytosol | 5.1.3.1 | - | -
Sedoheptulose-7-phosphate:D-glyceraldehyde-3-phosphate glycolaldehyde transferase | Glyceraldehyde3-phosphate + Sedoheptulose7-phosphate ⇌ ribose-5-phosphate + D-Xylulose5-phosphate | cytosol | 2.2.1.1 | - | -
D-ribose-5-phosphate aldose-ketose-isomerase | ribose-5-phosphate ⇌ D-Ribulose5-phosphate | cytosol | 5.3.1.6 | - | -
D-ribose-5-phosphate aldose-ketose-isomerase | alpha-D-Ribose 5-phosphate ⇌ D-Ribulose5-phosphate | cytosol | 5.3.1.6 | - | -
sedoheptulose-7-phosphate:D-glyceraldehyde-3-phosphate glycolaldehydetransferase | ribose-5-phosphate + Aminofructose 6-phosphate ⇌ Sedoheptulose7-phosphate + Iminoerythrose 4-phosphate | cytosol | 2.2.1.1 | - | -
sedoheptulose-7-phosphate:D-glyceraldehyde-3-phosphate glyceronetransferase | Glyceraldehyde3-phosphate + Sedoheptulose7-phosphate ⇌ D-fructose-6-phosphate + D-Erythrose4-phosphate | cytosol | 2.2.1.2 | - | -
Sedoheptulose 1,7-bisphosphate D-glyceraldehyde-3-phosphate-lyase | Sedoheptulose 1,7-bisphosphate ⇌ Glycerone-phosphate + D-Erythrose4-phosphate | cytosol | 4.1.2.13, 4.1.2.7 | NC_017080_1_3485669_3484695 | -
D-glyceraldehyde-3-phosphate aldose-ketose-isomerase | Glyceraldehyde3-phosphate ⇌ Glycerone-phosphate | cytosol | 5.3.1.1 | NC_017080_1_574546_573803 | -
D-fructose-1,6-bisphosphate D-glyceraldehyde-3-phosphate-lyase (glycerone-phosphate-forming) | D-fructose-1,6-bisphosphate ⇌ Glycerone-phosphate + Glyceraldehyde3-phosphate | cytosol | 4.1.2.13, 4.1.2.7 | NC_017080_1_3485669_3484695 | -
D-Fructose 1-phosphate D-glyceraldehyde-3-phosphate-lyase | D-fructose-1-phosphate ⇌ Glycerone-phosphate + D-Glyceraldehyde | cytosol | 4.1.2.13, 4.1.2.7 | NC_017080_1_3485669_3484695 | -
beta-D-fructose-1,6-bisphosphate D-glyceraldehyde-3-phosphate-lyase (glycerone-phosphate-forming) | 1,6-di-O-phosphonato-beta-D-fructofuranose ⇌ Glycerone-phosphate + Glyceraldehyde3-phosphate | cytosol | 4.1.2.13, 4.1.2.7 | NC_017080_1_3485669_3484695 | -
D-Glyceraldehyde-3-phosphate:NAD+ oxidoreductase(phosphorylating) | Phosphate + NAD + Glyceraldehyde3-phosphate ⇌ H+ + NADH + 1,3-Bisphospho-D-glycerate | cytosol | 1.2.1.12 | NC_017080_1_2274979_2276004 | -
ATP:3-phospho-D-glycerate 1-phosphotransferase | ATP + 3-Phosphoglycerate ⇌ ADP + 1,3-Bisphospho-D-glycerate | cytosol | 2.7.2.3 | NC_017080_1_1474705_1475892 | -
D-xylulose-5-phosphate:thiamin diphosphate glycolaldehydetransferase | TPP + D-Xylulose5-phosphate ⇌ Glyceraldehyde3-phosphate + 2-(1,2-Dihydroxyethyl)-TPP | cytosol | 2.2.1.1 | - | -
Sedoheptulose-7-phosphate:D-glyceraldehyde-3-phosphate glycolaldehyde transferase | Glyceraldehyde3-phosphate + Sedoheptulose7-phosphate ⇌ D-Xylulose5-phosphate + alpha-D-Ribose 5-phosphate | cytosol | 2.2.1.1 | - | -
beta-D-Fructose 6-phosphate:D-glyceraldehyde-3-phosphate glycolaldehyde transferase | Glyceraldehyde3-phosphate + 6-O-phosphonato-beta-D-fructofuranose ⇌ D-Xylulose5-phosphate + D-Erythrose4-phosphate | cytosol | 2.2.1.1 | - | -
sedoheptulose-7-phosphate:D-glyceraldehyde-3-phosphate glycolaldehydetransferase | Aminofructose 6-phosphate + alpha-D-Ribose 5-phosphate ⇌ Sedoheptulose7-phosphate + Iminoerythrose 4-phosphate | cytosol | 2.2.1.1 | - | -
D-Sedoheptulose-7-phosphate:thiamin diphosphate glycolaldehydetransferase | TPP + Sedoheptulose7-phosphate ⇌ ribose-5-phosphate + 2-(1,2-Dihydroxyethyl)-TPP | cytosol | 2.2.1.1 | - | -
D-Sedoheptulose-7-phosphate:thiamin diphosphate glycolaldehydetransferase | TPP + Sedoheptulose7-phosphate ⇌ 2-(1,2-Dihydroxyethyl)-TPP + alpha-D-Ribose 5-phosphate | cytosol | 2.2.1.1 | - | -
beta-D-Fructose 1,6-bisphosphate 1-phosphohydrolase | H2O + 1,6-di-O-phosphonato-beta-D-fructofuranose → Phosphate + 6-O-phosphonato-beta-D-fructofuranose | cytosol | 3.1.3.11 | NC_017080_1_710762_711706 | -
Fructose-bisphosphatase | H2O + 1,6-di-O-phosphonato-beta-D-fructofuranose → Phosphate + D-fructose-6-phosphate | cytosol | 3.1.3.11 | NC_017080_1_710762_711706 | -
Ribulose Phosphate 3 Epimerase | L-ribulose-5-phosphate ⇌ L-Xylulose 5-phosphate | cytosol | 5.1.3.1 | - | -

Genes: NC_017080_1_710762_711706, NC_017080_1_574546_573803, NC_017080_1_2274979_2276004, NC_017080_1_3485669_3484695, NC_017080_1_1474705_1475892

Subsystem: formaldehyde assimilation III (dihydroxyacetone cycle)